N-glycan degradation in Helicobacter pylori Hp H 41
Subsystem of AGORA2 Helicobacter pylori Hp H 41, a genome-scale metabolic model of Helicobacter pylori Hp H 41, version 2.01. It holds 3 reactions and 3 genes.
Reactions are grouped by the subsystem they have in other AGORA2 strains.

1. CMP-N-acetylneuraminate:alpha-N-acetylneuraminyl-2,3-beta-D-galactoside alpha-2,8-N-acetylneuraminyltransferase (ANANBGANANT)
   CMP-N-acetyl-beta-neuraminate(2-) + alpha-N-acetylneuraminosyl-(2->3)-beta-D-galactosyl-(1->4)-beta-D-glucosylceramide(1-) <-> CMP + GD3 + proton  (cytoplasm)
   Genes: AYS59_RS04840

2. CMP-N-acetylneuraminate:alpha-N-acetylneuraminyl-2,3-beta-D-galactoside alpha-2,8-N-acetylneuraminyltransferase (ANANGAANT)
   alpha-N-Acetylneuraminyl-2,3-beta-D-galactosyl-R + CMP-N-acetyl-beta-neuraminate(2-) <-> alpha-N-Acetylneuraminyl-2,8-alpha-N-acetylneuraminyl-2,3-beta-D- galactosyl-R + CMP + proton  (cytoplasm)
   Genes: AYS59_RS04840

3. UDP-alpha-D-galactose:D-galactosyl-(1->4)-beta-D-glucosyl-R 3-beta-galactosyltransferase (GALGGT)
   D-Galactosyl-1,4-beta-D-glucosyl-R + UDP-D-galactose(2-) <-> D-Galactosyl-1,3-beta-D-galactosyl-1,4-beta-D-glucosyl-R + proton + UDP  (cytoplasm)
   Genes: AYS59_RS04515 or WP_001142288.1